Lactococcus_lactis_MG1363 (cnapy-org/metabolic-pathway-maps): GENE ASSOCIATION: ( llmg 0538 or llmg 1781 )PROTEIN CLASS: 4.2.1.58PROTEIN ASSOCIATION: ( FabZ1 ) or ( FabZ2 )
Organism: Lactococcus lactis
6 reactions.

reaction | equation | compartment | EC | gene rule | PMID
3R 3 Hydroxybutanoyl acyl carrier protein hydro lyase | R 3 Hydroxydodecanoyl acyl carrier protein → trans Dodec 2 enoyl acyl carrier protein + H2O | cytosol | - | - | -
3R 3 Hydroxybutanoyl acyl carrier protein hydro lyase | R 3 Hydroxyhexanoyl acp → trans Hex 2 enoyl acp + H2O | cytosol | - | - | -
3R 3 Hydroxypalmitoyl acyl carrier protein hydro lyase | 3R 3 Hydroxytetradecanoyl acyl carrier protein → trans Tetradec 2 enoyl acyl carrier protein + H2O | cytosol | - | - | -
3R 3 Hydroxybutanoyl acyl carrier protein hydro lyase | R 3 Hydroxyoctanoyl acyl carrier protein → trans Oct 2 enoyl acp + H2O | cytosol | - | - | -
3R 3 Hydroxybutanoyl acyl carrier protein hydro lyase | 3R 3 Hydroxybutanoyl acyl carrier protein → But 2 enoyl acyl carrier protein + H2O | cytosol | - | - | -
3R 3 Hydroxybutanoyl acyl carrier protein hydro lyase | 3R 3 Hydroxydecanoyl acyl carrier protein → trans Dec 2 enoyl acyl carrier protein + H2O | cytosol | - | - | -